# Cardiolipin Biosynthesis CL(14:0/16:0/22:5(4Z,7Z,10Z,13Z,16Z)/16:0) (SMP0274328)

Organism: Mus musculus
Category: Metabolite Pathway / Metabolic

## Summary
Cardiolipin (CL) is an important component of the inner mitochondrial membrane where it constitutes about 20% of the total lipid composition. It is essential for the optimal function of numerous enzymes that are involved in mitochondrial energy metabolism (Wikipedia). Cardiolipin biosynthesis occurs mainly in the mitochondria, but there also exists an alternative synthesis route for CDP-diacylglycerol that takes place in the endoplasmic reticulum. This second route may supplement this pathway. All membrane-localized enzymes are coloured dark green in the image. First, dihydroxyacetone phosphate (or glycerone phosphate) from glycolysis is used by the cytosolic enzyme glycerol-3-phosphate dehydrogenase [NAD(+)] to synthesize sn-glycerol 3-phosphate. Second, the mitochondrial outer membrane enzyme glycerol-3-phosphate acyltransferase esterifies an acyl-group to the sn-1 position of sn-glycerol 3-phosphate to form 1-acyl-sn-glycerol 3-phosphate (lysophosphatidic acid or LPA). Third, the enzyme 1-acyl-sn-glycerol-3-phosphate acyltransferase converts LPA into phosphatidic acid (PA or 1,2-diacyl-sn-glycerol 3-phosphate) by esterifying an acyl-group to the sn-2 position of the glycerol backbone. PA is then transferred to the inner mitochondrial membrane to continue cardiolipin synthesis. Fourth, magnesium-dependent phosphatidate cytidylyltransferase catalyzes the conversion of PA into CDP-diacylglycerol. Fifth, CDP-diacylglycerol--glycerol-3-phosphate 3-phosphatidyltransferase synthesizes phosphatidylglycerophosphate (PGP). Sixth, phosphatidylglycerophosphatase and protein-tyrosine phosphatase dephosphorylates PGP to form phosphatidylglycerol (PG). Last, cardiolipin synthase catalyzes the synthesis of cardiolipin by transferring a phosphatidyl group from a second CDP-diacylglycerol to PG. It requires a divalent metal cation cofactor.

## Reactions among these elements
1. Dihydroxyacetone phosphate + NADH => Glycerol 3-phosphate + NAD; catalysed by Glycerol-3-phosphate dehydrogenase [NAD(+)], cytoplasmic (Gpd1)
2. CDP-DG(14:0/16:0) + Glycerol 3-phosphate => PGP(14:0/16:0) + Cytidine monophosphate; catalysed by CDP-diacylglycerol--glycerol-3-phosphate 3-phosphatidyltransferase, mitochondrial
3. Tetradecanoyl-CoA  + Glycerol 3-phosphate => Coenzyme A + LysoPA(14:0/0:0); catalysed by Glycerol-3-phosphate acyltransferase (Gpam), glycerol-3-phosphate acyltransferase

## Proteins
Glycerol-3-phosphate dehydrogenase [NAD(+)], cytoplasmic (Gpd1, P13707); Glycerol-3-phosphate dehydrogenase [NAD(+)], cytoplasmic (Gpd1, Q5DTS5); 1-Acyl-sn-glycerol-3-phosphate acyltransferase epsilon (Agpat5, Q9D1E8); 1-acyl-sn-glycerol-3-phosphate acyltransferase epsilon (Agpat5, Q8CGN6); Phosphatidate cytidylyltransferase 2 (Cds2, Q99L43); Phosphatidate cytidylyltransferase 2 (Cds2, Q6NSU1); CDP-diacylglycerol--glycerol-3-phosphate 3-phosphatidyltransferase, mitochondrial (Pgs1, Q8BHF7); CDP-diacylglycerol--glycerol-3-phosphate 3-phosphatidyltransferase, mitochondrial (Pgs1, Q8R4R7); Phosphatidylglycerophosphatase and protein-tyrosine phosphatase 1 (Ptpmt1, Q66GT5); Phosphatidylglycerophosphatase and protein-tyrosine phosphatase 1 (Ptpmt1, Q9D622); Glycerol-3-phosphate acyltransferase; Cardiolipin synthase

## Genes in the diagram
Gpam, Crls1

## Metabolites
CDP-DG(14:0/16:0); CDP-DG(22:5(4Z,7Z,10Z,13Z,16Z)/16:0); Coenzyme A; Cytidine monophosphate; Cytidine triphosphate; Dihydroxyacetone phosphate; Glycerol 3-phosphate; Hydrogen Ion; LysoPA(14:0/0:0); NAD; NADH; PA(14:0/16:0); PG(16:0/16:0); PGP(14:0/16:0); Phosphate; Pyrophosphate; Tetradecanoyl-CoA ; Water

## References
PMID 3027100, PMID 3755721, PMID 3015943, PMID 1721057, PMID 16682971, PMID 16141072